output_orthofinder_from_LF82 (PaulineGHG/aucomana): glycolysis II (from fructose 6-phosphate)
Organism: an organism or community that the file does not name
11 reactions and 14 genes.

reaction | equation | compartment | EC | gene rule | PMID
enolase | 2-phospho-D-glycerate <-> H2O + phosphoenolpyruvate | cytosol | - | SF2794 | -
Pyruvate kinase II | H+ + phosphoenolpyruvate + ADP -> pyruvate + ATP | cytosol | - | (SF1864) or (SF1705) | -
Phosphoenolpyruvate synthase | H2O + ATP + pyruvate <-> 2 H+ + phosphate + phosphoenolpyruvate + AMP | cytosol | - | SF1528 | -
phosphoglycerate mutase gpmB | 2-phospho-D-glycerate <-> 3-phospho-D-glycerate | cytosol | - | SF4427 | -
Phosphoglycerate kinase | 3-phospho-D-glycerate + ATP <-> 3-phospho-D-glyceroyl phosphate + ADP | cytosol | - | SF2911 | -
glyceraldehyde-3-phosphate dehydrogenase c | D-glyceraldehyde 3-phosphate + phosphate + NAD+ <-> H+ + 3-phospho-D-glyceroyl phosphate + NADH | cytosol | - | (SF1795) or (SF1444) | -
phosphoglycerate mutase gpmB | 2-phospho-D-glycerate <-> 3-phospho-D-glycerate | cytosol | - | SF4427 | -
6-phosphofructokinase isozyme 2 | ATP + β-D-fructofuranose 6-phosphate -> H+ + ADP + β-D-fructose 1,6-bisphosphate | cytosol | - | (SF1507) or (SF3994) | -
Fructose-bisphosphate aldolase | β-D-fructose 1,6-bisphosphate <-> glycerone phosphate + D-glyceraldehyde 3-phosphate | cytosol | - | SF2910 | -
Triosephosphate isomerase | D-glyceraldehyde 3-phosphate <-> glycerone phosphate | cytosol | - | SF3997 | -
Fructose-1,6-bisphosphatase class II glpX | β-D-fructose 1,6-bisphosphate + H2O -> phosphate + β-D-fructofuranose 6-phosphate | cytosol | - | (SF4258) or (SF4003) | -